One subsystem of AGORA2 Lactococcus lactis subsp lactis IO 1, a genome-scale metabolic model of Lactococcus lactis subsp lactis IO 1, version 2.01: 9 reactions and 8 genes.
Reactions are grouped by the subsystem they have in other AGORA2 strains.

- apoprotein + CoA → acyl carrier protein + H+ + adenosine 3,5-bismonophosphate(4-) in the cytoplasm. acyl-carrier protein synthase (EC 2.7.8.7), encoded by LILO_RS04125.
- 2-Dehydropantoate + H+ + NADPH → NADP+ + (R)-Pantoate in the cytoplasm. 2-dehydropantoate 2-reductase (EC 1.1.1.169), encoded by 1046624.4.1356.peg.
- ATP + (R)-Pantothenate → D-4-Phosphopantothenate + ADP + H+ in the cytoplasm. Pantothenate Kinase (EC 2.7.1.33), encoded by 1046624.4.1418_7.peg.
- D-4-Phosphopantothenate + ATP + L-cysteine → N-((R)-4-Phosphopantothenoyl)-L-cysteine + AMP + H+ + Diphosphate in the cytoplasm. Phosphopantothenate-Cysteine Ligase (EC 6.3.2.-, 6.3.2.5), encoded by LILO_RS02520.
- N-((R)-4-Phosphopantothenoyl)-L-cysteine + H+ → CO2 + Pantetheine 4-phosphate in the cytoplasm. Phosphopantothenoylcysteine Decarboxylase (EC 4.1.1.36), encoded by 1046624.4.486.peg.
- ATP + H+ + Pantetheine 4-phosphate → Dephospho-CoA + Diphosphate in the cytoplasm. Phosphopantetheine Adenylyltransferase (Ec 2.7.7.3), encoded by 1046624.4.2230_15.peg.
- ATP + Dephospho-CoA → ADP + CoA + H+ in the cytoplasm. Dephospho Coenzyme A Kinase (EC 2.7.1.24), encoded by 1046624.4.561_12.peg.
- ATP + pantetheine ⇌ ADP + H+ + Pantetheine 4-phosphate in the cytoplasm. ATP:Pantothenate 4-Phosphotransferase (EC 2.7.1.33), encoded by 1046624.4.1418_7.peg.
- D-4-Phosphopantothenate + CTP + L-cysteine → N-((R)-4-Phosphopantothenoyl)-L-cysteine + CMP + H+ + Diphosphate in the cytoplasm. (R)-4-Phosphopantothenate:L-Cysteine Ligase Ec:6.3.2.5, encoded by 1046624.4.487.peg.

Genes: LILO_RS04125, 1046624.4.561_12.peg, 1046624.4.1356.peg, 1046624.4.1418_7.peg, 1046624.4.486.peg, LILO_RS02520, 1046624.4.2230_15.peg, 1046624.4.487.peg

Subsystem: CoA synthesis